Model Exported from COBRA Toolbox (emilpaulitz/PCM): Alanine, aspartate and glutamate metabolism
Organism: an organism or community that the file does not name
23 reactions and 36 genes.

- adenylo-succinate => Adenosine 5-monophosphate + Fumarate in the chloroplast. N6-(1,2-dicarboxyethyl)AMP AMP-lyase (fumarate-forming) (EC 4.3.2.2), no gene assigned.
- N-(L-Arginino)succinate <=> L-Arginine + 2 H+, proton + Fumarate in the chloroplast. 2-(Nomega-L-arginino)succinate arginine-lyase (fumarate-forming) (EC 4.3.2.1), encoded by HYC85_008230.
- Nicotinamide adenine dinucleotide - reduced + alpha-Ketoglutarate, 2-Oxoglutarate + Glutamine + H+, proton => Nicotinamide adenine dinucleotide + 2 Glutamate in the chloroplast. L-glutamate:NAD+ oxidoreductase (transaminating) (EC 1.4.1.14), encoded by lcl_JACBKZ010000001.1_prot_KAF5960068.1_1152 or lcl_JACBKZ010000006.1_prot_KAF5947539.1_383.
- alpha-Ketoglutarate, 2-Oxoglutarate + L-Alanine <=> Pyruvate + Glutamate in the chloroplast. L-alanine:2-oxoglutarate aminotransferase (EC 2.6.1.2), encoded by lcl_JACBKZ010000001.1_prot_KAF5959947.1_1031 or lcl_JACBKZ010000007.1_prot_KAF5945152.1_187 or lcl_JACBKZ010000010.1_prot_KAF5940079.1_297 or lcl_JACBKZ010000014.1_prot_KAF5931665.1_172.
- Oxaloacetate + L-Alanine <=> Pyruvate + Aspartate in the chloroplast. Asp aminotransferase (EC 2.6.1.12), encoded by lcl_JACBKZ010000011.1_prot_KAF5938336.1_28.
- alpha-Ketoglutarate, 2-Oxoglutarate + Aspartate <=> Glutamate + Oxaloacetate in the chloroplast. L-Aspartate:2-oxoglutarate aminotransferase (EC 2.6.1.1), encoded by lcl_JACBKZ010000011.1_prot_KAF5938336.1_28.
- Diphosphate, Pyrophosphate + Glutamate + 5-phospho-beta-D-ribosylaminium <=> H2O, water + Glutamine + 5-Phosphoribosyl 1-pyrophosphate in the chloroplast. 5-phosphoribosylamine:diphosphate phospho-alpha-D-ribosyltransferase (glutamate-amidating) (EC 2.4.2.14), encoded by lcl_JACBKZ010000007.1_prot_KAF5946997.1_2032.
- H2O, water + Glutamine => Ammonia + Glutamate in the chloroplast. L-glutamine amidohydrolase (EC 1.4.7.1, 2.6.1.85, 6.3.4.2, 6.3.5.5), encoded by lcl_JACBKZ010000001.1_prot_KAF5960068.1_1152 or lcl_JACBKZ010000006.1_prot_KAF5947539.1_383.
- H2O, water + Nicotinamide adenine dinucleotide + Glutamate <=> Nicotinamide adenine dinucleotide - reduced + Ammonia + alpha-Ketoglutarate, 2-Oxoglutarate + H+, proton in the chloroplast. L-glutamate:NAD+ oxidoreductase (deaminating) (EC 1.4.1.14, 1.4.1.2, 1.4.1.3), encoded by lcl_JACBKZ010000001.1_prot_KAF5960068.1_1152 or lcl_JACBKZ010000006.1_prot_KAF5947539.1_383. Imported from aragem model, gpr from Uniprot
- Nicotinamide adenine dinucleotide phosphate - reduced + alpha-Ketoglutarate, 2-Oxoglutarate + Glutamine + H+, proton => Nicotinamide adenine dinucleotide phosphate + 2 Glutamate in the chloroplast. L-glutamate:NADP+ oxidoreductase (transaminating) (EC 1.4.1.13), encoded by lcl_JACBKZ010000001.1_prot_KAF5960068.1_1152 or lcl_JACBKZ010000006.1_prot_KAF5947539.1_383.
- Glutamine + D-Fructose 6-phosphate <=> Glutamate + H+, proton + D-Glucosamine 6-phosphate in the chloroplast. L-glutamine:D-fructose-6-phosphate isomerase (deaminating); (EC 2.6.1.16), encoded by Potri.019G054500. Evidence and GPR from Uniprot or BRENDA
- alpha-Ketoglutarate, 2-Oxoglutarate + H+, proton + 4-Aminobutanoate <=> Glutamate + Succinate semialdehyde in the chloroplast. 4-aminobutanoate:2-oxoglutarate aminotransferase (EC 2.6.1.19), encoded by Potri.016G018500 or Potri.006G020900. Evidence and GPR from Uniprot or BRENDA
- Glutamate + H+, proton => CO2, carbon dioxide + 4-Aminobutanoate in the chloroplast. L-glutamate 1-carboxy-lyase (4-aminobutanoate-forming) (EC 4.1.1.15), encoded by Potri.T059300 or Potri.010G100500 or Potri.T059200 or Potri.008G141100 or Potri.004G075300 or Potri.004G075200 or Potri.012G039000. Evidence and GPR from Uniprot or BRENDA
- H2O, water + 2 Adenosine 5-triphosphate + CO2, carbon dioxide + Ammonia => 2 Adenosine 5-diphosphate + Orthophosphate + 3 H+, proton + Carbamoyl phosphate in the chloroplast. carbon-dioxide:ammonia ligase (ADP-forming,carbamate-phosphorylating) (EC 6.3.4.16), encoded by lcl_JACBKZ010000003.1_prot_KAF5954104.1_819. Imported from aragem model, gpr from Uniprot
- Aspartate + H+, proton => D-Aspartate in the chloroplast. aspartate racemase (EC 5.1.1.13), encoded by Potri.003G061800. Evidence and GPR from Uniprot or BRENDA
- Aspartate + Carbamoyl phosphate => Orthophosphate + H+, proton + N-Carbamoyl-L-aspartate in the chloroplast. carbamoyl-phosphate:L-aspartate carbamoyltransferase (EC 2.1.3.2), encoded by lcl_JACBKZ010000005.1_prot_KAF5949443.1_207.
- H2O, water + Nicotinamide adenine dinucleotide + Succinate semialdehyde => Nicotinamide adenine dinucleotide - reduced + H+, proton + Succinate in the chloroplast. succinate-semialdehyde:NAD+ oxidoreductase (EC 1.2.1.16, 1.2.1.24), encoded by Potri.016G102000 or Potri.010G174000 or Potri.008G081900. Evidence and GPR from Uniprot or BRENDA
- 2 H2O, water + Nicotinamide adenine dinucleotide + (S)-1-pyrroline-5-carboxylate => Nicotinamide adenine dinucleotide - reduced + Glutamate + H+, proton in the chloroplast. (S)-1-pyrroline-5-carboxylate:NAD+ oxidoreductase (EC 1.2.1.88), encoded by lcl_JACBKZ010000014.1_prot_KAF5933654.1_2161.
- H2O, water + Adenosine 5-triphosphate + Aspartate + Glutamine => Diphosphate, Pyrophosphate + Adenosine 5-monophosphate + Glutamate + H+, proton + L-Asparagine in the chloroplast. L-aspartate:L-glutamine amido-ligase (AMP-forming) (EC 6.3.5.4), no gene assigned.
- H2O, water + L-Asparagine => Ammonia + Aspartate in the chloroplast. L-asparagine amidohydrolase (EC 3.5.1.1, 3.5.1.38, 3.5.5.4), encoded by Potri.004G199600 or Potri.006G207700 or Potri.009G161001 or Potri.016G074200 or Potri.002G122900 or Potri.014G080600 or Potri.012G063400 or Potri.014G022900. Evidence and GPR from Uniprot or BRENDA
- Adenosine 5-triphosphate + Aspartate + L-Citrulline => Diphosphate, Pyrophosphate + Adenosine 5-monophosphate + N-(L-Arginino)succinate in the chloroplast. L-Citrulline:L-aspartate ligase (AMP-forming) (EC 6.3.4.5), encoded by lcl_JACBKZ010000014.1_prot_KAF5932997.1_1504.
- H2O, water + 2-Oxoglutaramate => Ammonia + alpha-Ketoglutarate, 2-Oxoglutarate + H+, proton in the chloroplast. 2-oxoglutaramate amidohydrolase (EC 3.5.1.111, 3.5.1.3), encoded by lcl_JACBKZ010000010.1_prot_KAF5940443.1_661. Imported from aragem model, gpr from Uniprot
- H2O, water + 2-Oxosuccinamate => Ammonia + Oxaloacetate + H+, proton in the chloroplast. 2-oxosuccinamate amidohydrolase (EC 3.5.1.3), encoded by lcl_JACBKZ010000010.1_prot_KAF5940443.1_661. Imported from aragem model, gpr from Uniprot

Genes: lcl_JACBKZ010000001.1_prot_KAF5960068.1_1152, lcl_JACBKZ010000006.1_prot_KAF5947539.1_383, lcl_JACBKZ010000001.1_prot_KAF5959947.1_1031, lcl_JACBKZ010000007.1_prot_KAF5945152.1_187, lcl_JACBKZ010000010.1_prot_KAF5940079.1_297, lcl_JACBKZ010000014.1_prot_KAF5931665.1_172, lcl_JACBKZ010000011.1_prot_KAF5938336.1_28, lcl_JACBKZ010000014.1_prot_KAF5933654.1_2161, lcl_JACBKZ010000007.1_prot_KAF5946997.1_2032, HYC85_008230, lcl_JACBKZ010000005.1_prot_KAF5949443.1_207, lcl_JACBKZ010000014.1_prot_KAF5932997.1_1504, lcl_JACBKZ010000003.1_prot_KAF5954104.1_819, lcl_JACBKZ010000010.1_prot_KAF5940443.1_661, Potri.003G061800, Potri.004G199600, Potri.006G207700, Potri.009G161001, Potri.016G074200, Potri.002G122900, Potri.014G080600, Potri.012G063400, Potri.014G022900, Potri.016G102000, Potri.010G174000, Potri.008G081900, Potri.019G054500, Potri.016G018500, Potri.006G020900, Potri.T059300, Potri.010G100500, Potri.T059200, Potri.008G141100, Potri.004G075300, Potri.004G075200, Potri.012G039000